Methionine and cysteine metabolism in Enterococcus faecium EnGen0319
Subsystem of AGORA2 Enterococcus faecium EnGen0319, a genome-scale metabolic model of Enterococcus faecium EnGen0319, version 2.01. It holds 20 reactions and 35 genes.

1. Methyltransferase, EC 2.1.1.-
   5 Methyltetrahydropteroyltri L glutamate + S-Adenosyl-L-homocysteine + H+ <-> S-Adenosyl-L-methionine + Tetrahydropteroyltri L glutamate  (cytosol)
   Genes: WP_002348738.1

2. S-adenosyl-L-methionine:S-adenosyl-L-methionine 3-amino-3-carboxypropyltransferase
   3 S-Adenosyl-L-methionine <-> 3 5-Methylthioadenosine + 4 H+ + Nicotianamine  (cytosol)
   Genes: WP_002348751.1 or UKK_RS17300

3. Adenosylhomocysteinase, EC 3.3.1.1
   S-Adenosyl-L-homocysteine + H2O <-> Adenosine + L-homocysteine  (cytosol)
   Genes: UKK_RS16315 or WP_002291217.1 or E6A31_RS06975 or UKK_RS06465 or WP_002286292.1 or E6A31_RS02235

4. Cystathionine Beta-Synthase, EC 4.2.1.22
   L-homocysteine + L-serine -> L-cystathionine + H2O  (cytosol)
   Genes: 1158649.3.2381_5.peg or 1158649.3.494_8.peg

5. Cystathionine G-Lyase, EC 4.4.1.1
   L-cystathionine + H2O -> 2-Oxobutanoate + L-cysteine + Ammonium  (cytosol)
   Genes: UKK_RS06265

6. O-succinylhomoserine lyase (elimination), reversible, EC 4.2.99.9
   H2O + O-Succinyl-L-homoserine <-> 2-Oxobutanoate + H+ + Ammonium + Succinate  (cytosol)
   Genes: WP_002289438.1

7. O-succinylhomoserine lyase reversible, EC 4.2.99.9
   L-cysteine + O-Succinyl-L-homoserine <-> L-cystathionine + H+ + Succinate  (cytosol)
   Genes: WP_002289438.1

8. cystathionine b-lyase, EC 4.4.1.8
   L-cystathionine + H2O -> L-homocysteine + Ammonium + Pyruvate  (cytosol)
   Genes: UKK_RS11730

9. 5 methyltetrahydropteroyltriglutamate homocysteine S methyltransferase, EC 2.1.1.14
   5 Methyltetrahydropteroyltri L glutamate + L-homocysteine -> L-methionine + Tetrahydropteroyltri L glutamate  (cytosol)
   Genes: 1158649.3.2090_20.peg or 1158649.3.724_20.peg

10. Methionine Adenosyltransferase, EC 2.5.1.6
   ATP + H2O + L-methionine -> S-Adenosyl-L-methionine + phosphate + Diphosphate  (cytosol)
   Genes: UKK_RS11995

11. L-methionine-S-oxide reductase, reversible, EC 1.8.4.13, 1.8.4.14
   L-Methionine Sulfoxide + Reduced thioredoxin <-> H2O + L-methionine + Oxidized thioredoxin  (cytosol)
   Genes: UKK_RS05455 or UKK_RS18220 or UKK_RS05560 or UKK_RS12725

12. cysteine synthase (Thiosulfate), EC 2.5.1.47
   O-Acetyl-L-serine + Reduced thioredoxin + thiosulfate(2-) <-> Acetate + L-cysteine + H+ + Sulfite + Oxidized thioredoxin  (cytosol)
   Genes: UKK_RS17300 or WP_002348751.1

13. Cysteine Desulfhydrase, EC 4.4.1.1
   L-cysteine + H2O -> Hydrogen sulfide + Ammonium + Pyruvate  (cytosol)
   Genes: UKK_RS06265 or UKK_RS11730

14. cysteine synthase, EC 2.5.1.47
   O-Acetyl-L-serine + Hydrogen sulfide -> Acetate + L-cysteine + H+  (cytosol)
   Genes: 1158649.3.2381_5.peg or 1158649.3.494_8.peg

15. 3-sulfolactate bisulfite-lyase
   3-Sulfolactate <-> H+ + Pyruvate + Sulfite  (cytosol)
   Genes: gloA or E6A31_RS07350 or UKK_RS14155

16. S-adenosylhomocysteine nucleosidase reversible, EC 3.2.2.9
   S-Adenosyl-L-homocysteine + H2O <-> Adenine + S-Ribosyl-L-homocysteine  (cytosol)
   Genes: UKK_RS06605 and UKK_RS06605

17. S-ribosylhomocysteine cleavage enzyme, EC 4.4.1.21
   S-Ribosyl-L-homocysteine -> 4,5-dihydroxy-2,3-pentanedione + L-homocysteine  (cytosol)
   Genes: UKK_RS06260

18. 3-Mercaptolactate:NAD+ Oxidoreductase, EC 1.1.1.27
   3-Mercaptolactate + NAD+ <-> H+ + 3-mercaptopyruvate + NADH  (cytosol)
   Genes: UKK_RS13665 or UKK_RS17010 or E6A31_RS12500 or E6A31_RS06465

19. Serine acetyltransferase (EC 2.3.1.30)
   Acetyl-CoA + L-serine -> O-Acetyl-L-serine + CoA  (cytosol)
   Genes: 1158649.3.1546_2.peg or 1158649.3.1568_1.peg or 1158649.3.501_3.peg

20. L-Serine Ammonia-Lyase Ec:4.3.1.17
   L-serine -> Ammonium + Pyruvate  (cytosol)
   Genes: UKK_RS10825 and UKK_RS10830